Biosynthesis of nucleotide sugars - Flavobacterium magnum
KEGG pathway fmg01250
Organism: Flavobacterium magnum (Prokaryotes > Bacteria > Bacteroidota > Flavobacterium)
The steps and any description are KEGG's general ones. This genome's genes are matched to them by orthology.
Only part of this genome's gene assignments is listed here.
Class: Pathway map

## UDP-GalNAcA biosynthesis, UDP-GlcNAc => UDP-GalNAcA (module M01036, complete in this genome)
1. UDP-N-acetyl-alpha-D-glucosamine => UDP-N-acetyl-2-amino-2-deoxy-D-glucuronate. UDP-N-acetyl-alpha-D-glucosamine + 2 NAD+ + H2O <=> UDP-N-acetyl-2-amino-2-deoxy-D-glucuronate + 2 NADH + 2 H+ (R00421, EC 1.1.1.136). Catalysed by UDP-N-acetyl-D-glucosamine/UDP-N-acetyl-D-galactosamine dehydrogenase: HYN48_00355.
2. UDP-N-acetyl-2-amino-2-deoxy-D-glucuronate <=> UDP-N-acetyl-D-galactosaminuronic acid (R08706, EC 5.1.3.45). Catalysed by UDP-N-acetylglucosamine/UDP-N-acetyl-alpha-D-glucosaminouronate 4-epimerase: HYN48_00360.
3. From the substrate of step 1: UDP-N-acetyl-alpha-D-glucosamine <=> UDP-N-acetyl-D-galactosamine (R00418, EC 5.1.3.7). Catalysed by UDP-N-acetylglucosamine/UDP-N-acetyl-alpha-D-glucosaminouronate 4-epimerase: HYN48_00360.
4. UDP-N-acetyl-D-galactosamine => UDP-N-acetyl-D-galactosaminuronic acid. UDP-N-acetyl-D-galactosamine + 2 NAD+ + H2O <=> UDP-N-acetyl-D-galactosaminuronic acid + 2 NADH + 2 H+ (R06894, EC 1.1.1.-). Catalysed by UDP-N-acetyl-D-glucosamine/UDP-N-acetyl-D-galactosamine dehydrogenase: HYN48_00355.

## GDP-Man biosynthesis, Fru-6P => GDP-Man (module M01000, complete in this genome)
1. D-Fructose 6-phosphate <=> D-Mannose 6-phosphate. D-Mannose 6-phosphate <=> D-Fructose 6-phosphate (R00772, EC 5.3.1.8). Catalysed by mannose-6-phosphate isomerase: HYN48_06830.
2. D-Mannose 6-phosphate <=> D-Mannose 1-phosphate (R01818, EC 5.4.2.8). Catalysed by phosphomannomutase: glmM (HYN48_09770).
3. D-Mannose 1-phosphate => GDP-mannose. GTP + D-Mannose 1-phosphate <=> Diphosphate + GDP-mannose (R00885, EC 2.7.7.13). Catalysed by mannose-1-phosphate guanylyltransferase: HYN48_06255.

## UDP-Gal biosynthesis, Gal => UDP-Gal (module M00554, complete in this genome)
1. alpha-D-Galactose => alpha-D-Galactose 1-phosphate. ATP + alpha-D-Galactose <=> ADP + alpha-D-Galactose 1-phosphate (R01092, EC 2.7.1.6). Catalysed by galactokinase: galK (HYN48_04910).
2. alpha-D-Galactose 1-phosphate => UDP-alpha-D-galactose. UDP-glucose + alpha-D-Galactose 1-phosphate <=> D-Glucose 1-phosphate + UDP-alpha-D-galactose (R00955, EC 2.7.7.12). Catalysed by UDPglucose--hexose-1-phosphate uridylyltransferase: HYN48_04905.

## dTDP-L-Rha biosynthesis, Glc-1P => dTDP-L-Rha (module M00793, complete in this genome)
1. D-Glucose 1-phosphate => dTDP-glucose. Reaction R02328.
2. dTDP-glucose => dTDP-4-oxo-6-deoxy-D-glucose. Reaction R06513.
3. dTDP-4-oxo-6-deoxy-D-glucose <=> dTDP-4-dehydro-beta-L-rhamnose (R06514, EC 5.1.3.13). Catalysed by dTDP-4-dehydrorhamnose 3,5-epimerase: rfbC (HYN48_03695).
4. dTDP-4-dehydro-beta-L-rhamnose => dTDP-L-rhamnose. dTDP-L-rhamnose + NADP+ <=> dTDP-4-dehydro-beta-L-rhamnose + NADPH + H+ (R02777, EC 1.1.1.133). Catalysed by dTDP-4-dehydrorhamnose reductase: rfbD (HYN48_03690).

## GDP-L-Fuc biosynthesis, GDP-Man => GDP-L-Fuc (module M01016, complete in this genome)
1. GDP-mannose => GDP-4-dehydro-6-deoxy-D-mannose. GDP-mannose <=> GDP-4-dehydro-6-deoxy-D-mannose + H2O (R00888, EC 4.2.1.47). Catalysed by GDPmannose 4,6-dehydratase: gmd (HYN48_06595).
2. GDP-4-dehydro-6-deoxy-D-mannose => GDP-L-fucose. GDP-L-fucose + NADP+ <=> GDP-4-dehydro-6-deoxy-D-mannose + NADPH + H+ (R05692, EC 1.1.1.271). Catalysed by GDP-L-fucose synthase: HYN48_06580.

## UDP-GlcA/GalA biosynthesis, UDP-Glc => UDP-GlcA => UDP-GalA (module M00999, complete in this genome)
1. UDP-glucose => UDP-glucuronate. UDP-glucose + H2O + 2 NAD+ <=> UDP-glucuronate + 2 NADH + 2 H+ (R00286, EC 1.1.1.22). Catalysed by UDPglucose 6-dehydrogenase: HYN48_00350.
2. UDP-glucuronate <=> UDP-D-galacturonate (R01385, EC 5.1.3.6). Catalysed by UDP-glucuronate 4-epimerase: HYN48_00245.

## UDP-MurNAc biosynthesis, Fru-6P => UDP-MurNAc (module M00995, partly present)
1. D-Fructose 6-phosphate => D-Glucosamine 6-phosphate. L-Glutamine + D-Fructose 6-phosphate <=> L-Glutamate + D-Glucosamine 6-phosphate (R00768, EC 2.6.1.16). Catalysed by glutamine---fructose-6-phosphate transaminase (isomerizing): glmS (HYN48_04855).
2. D-Glucosamine 6-phosphate => alpha-D-Glucosamine 1-phosphate. Reaction R02060.
3. alpha-D-Glucosamine 1-phosphate => N-Acetyl-alpha-D-glucosamine 1-phosphate. Reaction R05332.
4. N-Acetyl-alpha-D-glucosamine 1-phosphate => UDP-N-acetyl-alpha-D-glucosamine. Reaction R00416.
5. UDP-N-acetyl-alpha-D-glucosamine => UDP-N-acetyl-3-(1-carboxyvinyl)-D-glucosamine. Phosphoenolpyruvate + UDP-N-acetyl-alpha-D-glucosamine <=> UDP-N-acetyl-3-(1-carboxyvinyl)-D-glucosamine + Orthophosphate (R00660, EC 2.5.1.7). Catalysed by UDP-N-acetylglucosamine 1-carboxyvinyltransferase: murA (HYN48_15035).
6. UDP-N-acetyl-3-(1-carboxyvinyl)-D-glucosamine => UDP-N-acetylmuramate. UDP-N-acetylmuramate + NAD+ <=> UDP-N-acetyl-3-(1-carboxyvinyl)-D-glucosamine + NADH + H+ (R03191, EC 1.3.1.98). Catalysed by UDP-N-acetylmuramate dehydrogenase: HYN48_07575. Alternatively: UDP-N-acetylmuramate + NADP+ <=> UDP-N-acetyl-3-(1-carboxyvinyl)-D-glucosamine + NADPH + H+ (R03192, EC 1.3.1.98). Catalysed by UDP-N-acetylmuramate dehydrogenase: HYN48_07575.

## CMP-Pse5Ac7Ac biosynthesis, UDP-GlcNAc => CMP-Pse5Ac7Ac (module M01007, partly present)
1. UDP-N-acetyl-alpha-D-glucosamine => UDP-2-acetamido-2,6-dideoxy-beta-L-arabino-hexos-4-ulose. UDP-N-acetyl-alpha-D-glucosamine <=> UDP-2-acetamido-2,6-dideoxy-beta-L-arabino-hexos-4-ulose + H2O (R09697, EC 4.2.1.115). Catalysed by UDP-N-acetylglucosamine 4,6-dehydratase: pseB (HYN48_00330).
2. UDP-2-acetamido-2,6-dideoxy-beta-L-arabino-hexos-4-ulose => UDP-4-amino-4,6-dideoxy-N-acetyl-beta-L-altrosamine. Reaction R09825.
3. UDP-4-amino-4,6-dideoxy-N-acetyl-beta-L-altrosamine => UDP-2,4-bis(acetamido)-2,4,6-trideoxy-beta-L-altropyranose. Reaction R09842.
4. UDP-2,4-bis(acetamido)-2,4,6-trideoxy-beta-L-altropyranose => 2,4-Bis(acetamido)-2,4,6-trideoxy-beta-L-altropyranose. UDP-2,4-bis(acetamido)-2,4,6-trideoxy-beta-L-altropyranose + H2O <=> 2,4-Bis(acetamido)-2,4,6-trideoxy-beta-L-altropyranose + UDP (R09834, EC 3.6.1.57). Catalysed by UDP-2,4-diacetamido-2,4,6-trideoxy-beta-L-altropyranose hydrolase: pseG (HYN48_00300).
5. 2,4-Bis(acetamido)-2,4,6-trideoxy-beta-L-altropyranose => Pseudaminic acid. 2,4-Bis(acetamido)-2,4,6-trideoxy-beta-L-altropyranose + Phosphoenolpyruvate + H2O <=> Pseudaminic acid + Orthophosphate (R09841, EC 2.5.1.97). Catalysed by pseudaminic acid synthase: pseI (HYN48_00290).
6. Pseudaminic acid => CMP-pseudaminic acid. Reaction R09843.

## dTDP-D-Fuc4NAc biosynthesis, Glc-1P => dTDP-D-Fuc4NAc (module M01025, partly present)
1. D-Glucose 1-phosphate => dTDP-glucose. Reaction R02328.
2. dTDP-glucose => dTDP-4-oxo-6-deoxy-D-glucose. Reaction R06513.
3. dTDP-4-oxo-6-deoxy-D-glucose => dTDP-4-amino-4,6-dideoxy-D-galactose. dTDP-4-amino-4,6-dideoxy-D-galactose + 2-Oxoglutarate <=> dTDP-4-oxo-6-deoxy-D-glucose + L-Glutamate (R04438, EC 2.6.1.59). Catalysed by dTDP-4-amino-4,6-dideoxygalactose transaminase: HYN48_03670.
4. dTDP-4-amino-4,6-dideoxy-D-galactose => dTDP-4-acetamido-4,6-dideoxy-alpha-D-galactose. Acetyl-CoA + dTDP-4-amino-4,6-dideoxy-D-galactose <=> CoA + dTDP-4-acetamido-4,6-dideoxy-alpha-D-galactose (R10142, EC 2.3.1.210). Catalysed by dTDP-4-amino-4,6-dideoxy-D-galactose acyltransferase: HYN48_03680.

## Further reactions
- CDP-3,6-dideoxy-D-glucose <=> CDP-3,6-dideoxy-D-mannose (R04266, EC 5.1.3.10). Catalysed by CDP-paratose 2-epimerase: HYN48_06610.
- UDP-2-acetamido-2-deoxy-alpha-D-ribo-hex-3-uluronate => UDP-2-acetamido-3-amino-2,3-dideoxy-alpha-D-glucuronate. UDP-2-acetamido-2-deoxy-alpha-D-ribo-hex-3-uluronate + L-Glutamate <=> UDP-2-acetamido-3-amino-2,3-dideoxy-alpha-D-glucuronate + 2-Oxoglutarate (R10141, EC 2.6.1.98). Catalysed by UDP-2-acetamido-2-deoxy-ribo-hexuluronate aminotransferase: HYN48_01640.
- 3-Deoxy-D-manno-octulosonate => CMP-3-deoxy-D-manno-octulosonate. CTP + 3-Deoxy-D-manno-octulosonate <=> Diphosphate + CMP-3-deoxy-D-manno-octulosonate (R03351, EC 2.7.7.38). Catalysed by 3-deoxy-manno-octulosonate cytidylyltransferase (CMP-KDO synthetase): kdsB (HYN48_12720).
- 1,6-Anhydro-N-acetyl-beta-muramate => N-Acetylmuramic acid 6-phosphate. ATP + 1,6-Anhydro-N-acetyl-beta-muramate + H2O <=> ADP + N-Acetylmuramic acid 6-phosphate (R12755, EC 2.7.1.170). Catalysed by anhydro-N-acetylmuramic acid kinase: HYN48_06065.
- N,N'-Diacetyllegionaminate => CMP-N,N'-diacetyllegionaminate. CTP + N,N'-Diacetyllegionaminate <=> CMP-N,N'-diacetyllegionaminate + Diphosphate (R10182, EC 2.7.7.82). Catalysed by CMP-N,N'-diacetyllegionaminic acid synthase: HYN48_06650.
- UDP-N-acetyl-alpha-D-glucosamine <=> UDP-N-acetyl-D-mannosamine (R00420, EC 5.1.3.14). Catalysed by UDP-N-acetylglucosamine 2-epimerase (non-hydrolysing): HYN48_06625.
- UDP-glucose <=> UDP-alpha-D-galactose (R00291, EC 5.1.3.2). Catalysed by UDP-glucose 4-epimerase: galE (HYN48_01630).
- D-Glucose 1-phosphate => ADP-glucose. ATP + D-Glucose 1-phosphate <=> Diphosphate + ADP-glucose (R00948, EC 2.7.7.27). Catalysed by glucose-1-phosphate adenylyltransferase: HYN48_09215.
- alpha-D-Glucose 6-phosphate <=> D-Fructose 6-phosphate (R13199, EC 5.3.1.9). Catalysed by glucose-6-phosphate isomerase: HYN48_03090.

## Modules complete in this genome
- CMP-KDO biosynthesis, ribulose-5P => CMP-KDO (M00063)
- UDP-Gal biosynthesis, Gal => UDP-Gal (M00554)
- dTDP-L-Rha biosynthesis, Glc-1P => dTDP-L-Rha (M00793)
- GDP-L-Fuc biosynthesis, GDP-Man => GDP-L-Fuc (M01016)
- UDP-GalNAcA biosynthesis, UDP-GlcNAc => UDP-GalNAcA (M01036)
- UDP-GlcA/GalA biosynthesis, UDP-Glc => UDP-GlcA => UDP-GalA (M00999)
- GDP-Man biosynthesis, Fru-6P => GDP-Man (M01000)
